Pathway: Biosynthesis of cofactors - Deferribacter desulfuricans (part 2 of 2)
KEGG pathway ddf01240
Organism: Deferribacter desulfuricans (Prokaryotes > Bacteria > Deferribacterota > Deferribacter)
Genes are placed on KEGG's reference pathway by orthology. The organism may not use every step.

Pimeloyl-ACP biosynthesis, BioC-BioH pathway, malonyl-ACP => pimeloyl-ACP (module M00572, partly present):
Step 4: 3-Hydroxyglutaryl-[acp] methyl ester => Enoylglutaryl-[acp] methyl ester. 3-Hydroxyglutaryl-[acp] methyl ester <=> Enoylglutaryl-[acp] methyl ester + H2O (R10117, EC 4.2.1.59). Catalysed by 3-hydroxyacyl-[acyl-carrier-protein] dehydratase: fabZ (DEFDS_0107).
Step 5: Enoylglutaryl-[acp] methyl ester => Glutaryl-[acp] methyl ester. Enoylglutaryl-[acp] methyl ester + NADPH + H+ <=> Glutaryl-[acp] methyl ester + NADP+ (R10118, EC 1.3.1.10). Catalysed by enoyl-[acyl-carrier protein] reductase I: fabI (DEFDS_1807).
Step 6: Glutaryl-[acp] methyl ester => 3-Ketopimeloyl-[acp] methyl ester. Glutaryl-[acp] methyl ester + Malonyl-[acyl-carrier protein] <=> 3-Ketopimeloyl-[acp] methyl ester + CO2 + Acyl-carrier protein (R10119, EC 2.3.1.179). Catalysed by 3-oxoacyl-[acyl-carrier-protein] synthase II: fabF.
Step 7: 3-Ketopimeloyl-[acp] methyl ester => 3-Hydroxypimeloyl-[acp] methyl ester. 3-Ketopimeloyl-[acp] methyl ester + NADPH + H+ <=> 3-Hydroxypimeloyl-[acp] methyl ester + NADP+ (R10120, EC 1.1.1.100). Catalysed by 3-oxoacyl-[acyl-carrier protein] reductase: DEFDS_0152, DEFDS_0372, DEFDS_0704, DEFDS_2183.
Step 8: 3-Hydroxypimeloyl-[acp] methyl ester => Enoylpimeloyl-[acp] methyl ester. 3-Hydroxypimeloyl-[acp] methyl ester <=> Enoylpimeloyl-[acp] methyl ester + H2O (R10121, EC 4.2.1.59). Catalysed by 3-hydroxyacyl-[acyl-carrier-protein] dehydratase: fabZ.
Step 9: Enoylpimeloyl-[acp] methyl ester => Pimeloyl-[acyl-carrier protein] methyl ester. Enoylpimeloyl-[acp] methyl ester + NADPH + H+ <=> Pimeloyl-[acyl-carrier protein] methyl ester + NADP+ (R10122, EC 1.3.1.10). Catalysed by enoyl-[acyl-carrier protein] reductase I: fabI.
Step 10: Pimeloyl-[acyl-carrier protein] methyl ester => Pimeloyl-[acyl-carrier protein]. Reaction R09725. No gene is listed for this step.

Riboflavin biosynthesis, plants and bacteria, GTP => riboflavin/FMN/FAD (module M00125, partly present):
Step 1: GTP => 2,5-Diamino-6-(5-phospho-D-ribosylamino)pyrimidin-4(3H)-one. GTP + 4 H2O <=> Formate + 2,5-Diamino-6-(5-phospho-D-ribosylamino)pyrimidin-4(3H)-one + 2 Orthophosphate (R00425, EC 3.5.4.25). Catalysed by 3,4-dihydroxy 2-butanone 4-phosphate synthase / GTP cyclohydrolase II: DEFDS_1098.
Step 2: 2,5-Diamino-6-(5-phospho-D-ribosylamino)pyrimidin-4(3H)-one => 5-Amino-6-(5'-phosphoribosylamino)uracil. 2,5-Diamino-6-(5-phospho-D-ribosylamino)pyrimidin-4(3H)-one + H2O <=> 5-Amino-6-(5'-phosphoribosylamino)uracil + Ammonia (R03459, EC 3.5.4.26). Catalysed by diaminohydroxyphosphoribosylaminopyrimidine deaminase / 5-amino-6-(5-phosphoribosylamino)uracil reductase: ribD (DEFDS_1096).
Step 3: 5-Amino-6-(5'-phosphoribosylamino)uracil => 5-Amino-6-(5'-phospho-D-ribitylamino)uracil. 5-Amino-6-(5'-phospho-D-ribitylamino)uracil + NADP+ <=> 5-Amino-6-(5'-phosphoribosylamino)uracil + NADPH + H+ (R03458, EC 1.1.1.193). Catalysed by diaminohydroxyphosphoribosylaminopyrimidine deaminase / 5-amino-6-(5-phosphoribosylamino)uracil reductase: ribD.
Step 4: 5-Amino-6-(5'-phospho-D-ribitylamino)uracil => 5-Amino-6-(1-D-ribitylamino)uracil. Reaction R07280. No gene is listed for this step.
Step 5: New starting compound: D-Ribulose 5-phosphate => L-3,4-Dihydroxybutan-2-one 4-phosphate. D-Ribulose 5-phosphate <=> L-3,4-Dihydroxybutan-2-one 4-phosphate + Formate (R07281, EC 4.1.99.12). Catalysed by 3,4-dihydroxy 2-butanone 4-phosphate synthase / GTP cyclohydrolase II: DEFDS_1098.
Step 6: 5-Amino-6-(1-D-ribitylamino)uracil + L-3,4-Dihydroxybutan-2-one 4-phosphate => 6,7-Dimethyl-8-(D-ribityl)lumazine. 5-Amino-6-(1-D-ribitylamino)uracil + L-3,4-Dihydroxybutan-2-one 4-phosphate <=> 6,7-Dimethyl-8-(D-ribityl)lumazine + 2 H2O + Orthophosphate (R04457, EC 2.5.1.78). Catalysed by 6,7-dimethyl-8-ribityllumazine synthase: ribE (DEFDS_1099).
Step 7: 6,7-Dimethyl-8-(D-ribityl)lumazine => Riboflavin. 2 6,7-Dimethyl-8-(D-ribityl)lumazine <=> Riboflavin + 5-Amino-6-(1-D-ribitylamino)uracil (R00066, EC 2.5.1.9). Catalysed by riboflavin synthase: ribC (DEFDS_1097).
Step 8: Riboflavin => FMN. ATP + Riboflavin <=> ADP + FMN (R00549, EC 2.7.1.26). Catalysed by riboflavin kinase / FMN adenylyltransferase: ribF (DEFDS_1953).
Step 9: FMN => FAD. ATP + FMN <=> Diphosphate + FAD (R00161, EC 2.7.7.2). Catalysed by riboflavin kinase / FMN adenylyltransferase: ribF.

Heme biosynthesis, bacteria, glutamyl-tRNA => coproporphyrin III => heme (module M00926, partly present):
Step 1: L-Glutamyl-tRNA(Glu) => (S)-4-Amino-5-oxopentanoate. Reaction R04109 (hemA), as in step 2 of module M00121.
Step 2: (S)-4-Amino-5-oxopentanoate => 5-Aminolevulinate. Reaction R02272 (hemL), as in step 3 of module M00121.
Step 3: 5-Aminolevulinate => Porphobilinogen. Reaction R00036 (hemB), as in step 4 of module M00121.
Step 4: Porphobilinogen => Hydroxymethylbilane. Reaction R00084 (hemC), as in step 5 of module M00121.
Step 5: Hydroxymethylbilane => Uroporphyrinogen III. Reaction R03165 (hemD), as in step 6 of module M00121.
Step 6: Uroporphyrinogen III => Coproporphyrinogen III. Reaction R03197 (hemE), as in step 7 of module M00121.
Step 7: Coproporphyrinogen III => Coproporphyrin III. Coproporphyrinogen III + 3 Oxygen <=> Coproporphyrin III + 3 Hydrogen peroxide (R04178, EC 1.3.3.15). Catalysed by protoporphyrinogen/coproporphyrinogen III oxidase: hemG.
Step 8: Coproporphyrin III => Fe-coproporphyrin III. Fe-coproporphyrin III + 2 H+ <=> Coproporphyrin III + Fe2+ (R11329, EC 4.99.1.9). Catalysed by protoporphyrin/coproporphyrin ferrochelatase: hemH.
Step 9: Fe-coproporphyrin III => Heme. Reaction R11522. No gene is listed for this step.

De novo pyrimidine biosynthesis, glutamine (+ PRPP) => UMP (module M00051, partly present):
Step 1: L-Glutamine => Carbamoyl phosphate. 2 ATP + L-Glutamine + HCO3- + H2O <=> 2 ADP + Orthophosphate + L-Glutamate + Carbamoyl phosphate (R00575, EC 6.3.5.5). Catalysed by carbamoyl-phosphate synthase large subunit: carB (DEFDS_1217); carbamoyl-phosphate synthase small subunit: carA (DEFDS_1021).
Step 2: Carbamoyl phosphate => N-Carbamoyl-L-aspartate. Carbamoyl phosphate + L-Aspartate <=> Orthophosphate + N-Carbamoyl-L-aspartate (R01397, EC 2.1.3.2). Catalysed by aspartate carbamoyltransferase catalytic subunit: pyrB (DEFDS_0841).
Step 3: N-Carbamoyl-L-aspartate => (S)-Dihydroorotate. (S)-Dihydroorotate + H2O <=> N-Carbamoyl-L-aspartate (R01993, EC 3.5.2.3). Catalysed by dihydroorotase: pyrC (DEFDS_0840).
Step 4: (S)-Dihydroorotate => Orotate. (S)-Dihydroorotate + Fumarate <=> Orotate + Succinate (R01867, EC 1.3.98.1). Catalysed by dihydroorotate dehydrogenase (fumarate): DEFDS_0411. Alternatively: (S)-Dihydroorotate + NAD+ <=> Orotate + H+ + NADH (R01869, EC 1.3.1.14). Catalysed by dihydroorotate dehydrogenase electron transfer subunit: pyrK (DEFDS_1218); dihydroorotate dehydrogenase (NAD+) catalytic subunit: pyrD (DEFDS_1219).
Step 5: Orotate + 5-Phospho-alpha-D-ribose 1-diphosphate => Orotidine 5'-phosphate. Orotidine 5'-phosphate + Diphosphate <=> Orotate + 5-Phospho-alpha-D-ribose 1-diphosphate (R01870, EC 2.4.2.10). Catalysed by orotate phosphoribosyltransferase: DEFDS_0566.
Step 6: Orotidine 5'-phosphate => UMP. Orotidine 5'-phosphate <=> UMP + CO2 (R00965, EC 4.1.1.23). Catalysed by orotidine-5'-phosphate decarboxylase: pyrF (DEFDS_0567).

Cobalamin biosynthesis, aerobic, uroporphyrinogen III => precorrin 2 => cobyrinate a,c-diamide (module M00925, partly present):
Step 1: Uroporphyrinogen III => Precorrin 2. Reaction R03194 (DEFDS_2056), as in step 1 of module M00924.
Step 2: Precorrin 2 => Precorrin 3A. S-Adenosyl-L-methionine + Precorrin 2 <=> S-Adenosyl-L-homocysteine + Precorrin 3A + H+ (R03948, EC 2.1.1.130). Catalysed by precorrin-2/cobalt-factor-2 C20-methyltransferase: cobI.
Step 3: Precorrin 3A => Precorrin 3B. Reaction R05217. No gene is listed for this step.
Step 4: Precorrin 3B => Precorrin 4. S-Adenosyl-L-methionine + Precorrin 3B <=> S-Adenosyl-L-homocysteine + Precorrin 4 (R05180, EC 2.1.1.131). Catalysed by precorrin-3B C17-methyltransferase / cobalt-factor III methyltransferase: cbiH.
Step 5: Precorrin 4 => Precorrin 5. S-Adenosyl-L-methionine + Precorrin 4 <=> S-Adenosyl-L-homocysteine + Precorrin 5 (R05181, EC 2.1.1.133). Catalysed by precorrin-4/cobalt-precorrin-4 C11-methyltransferase: cbiF.
Step 6: Precorrin 5 => Precorrin 6X. Reaction R05219. No gene is listed for this step.
Step 7: Precorrin 6X => Precorrin 6Y. Precorrin 6Y + NADP+ <=> Precorrin 6X + NADPH + H+ (R05150, EC 1.3.1.54). Catalysed by precorrin-6A/cobalt-precorrin-6A reductase: cbiJ.
Step 8: Precorrin 6Y => Precorrin 8X. Reaction R05149. No gene is listed for this step.
Step 9: Precorrin 8X <=> Hydrogenobyrinate (R05177, EC 5.4.99.61). Catalysed by precorrin-8X/cobalt-precorrin-8 methylmutase: cbiC.
Step 10: Hydrogenobyrinate => Hydrogenobyrinate a,c diamide. Hydrogenobyrinate + 2 L-Glutamine + 2 ATP + 2 H2O <=> Hydrogenobyrinate a,c diamide + 2 Orthophosphate + 2 L-Glutamate + 2 ADP (R05224, EC 6.3.5.9). Catalysed by cobyrinic acid a,c-diamide synthase: cbiA1.
Step 11: Hydrogenobyrinate a,c diamide => Cob(II)yrinate a,c diamide. Reaction R05227. No gene is listed for this step.

Menaquinone biosynthesis, futalosine pathway (module M00930, partly present):
Step 1: Chorismate => 3-[(1-Carboxyvinyl)oxy]benzoate. Chorismate <=> 3-[(1-Carboxyvinyl)oxy]benzoate + H2O (R10666, EC 4.2.1.151). Catalysed by chorismate dehydratase: DEFDS_1279.
Step 2: 3-[(1-Carboxyvinyl)oxy]benzoate => 6-Amino-6-deoxyfutalosine. S-Adenosyl-L-methionine + 3-[(1-Carboxyvinyl)oxy]benzoate + H2O <=> 6-Amino-6-deoxyfutalosine + L-Methionine + HCO3- (R10667, EC 2.5.1.120). Catalysed by aminodeoxyfutalosine synthase: DEFDS_1711.
Step 3: 6-Amino-6-deoxyfutalosine => Futalosine. Reaction R10695. No gene is listed for this step.
Step 4: Futalosine => Dehypoxanthine futalosine. Futalosine + H2O <=> Dehypoxanthine futalosine + Hypoxanthine (R08587, EC 3.2.2.26). Catalysed by futalosine hydrolase: DEFDS_1229.
Step 5: Dehypoxanthine futalosine => Cyclic dehypoxanthine futalosine. Dehypoxanthine futalosine + S-Adenosyl-L-methionine <=> Cyclic dehypoxanthine futalosine + 5'-Deoxyadenosine + L-Methionine (R08588, EC 1.21.98.1). Catalysed by cyclic dehypoxanthinyl futalosine synthase: DEFDS_0011.
Step 6: Cyclic dehypoxanthine futalosine => 1,4-Dihydroxy-6-naphthoate. Cyclic dehypoxanthine futalosine <=> 1,4-Dihydroxy-6-naphthoate + Glycerone (R08589, EC 4.1.99.29). Catalysed by 5,8-dihydroxy-2-naphthoate synthase: DEFDS_1123.

C1-unit interconversion, prokaryotes (module M00140, partly present):
Step 1: Tetrahydrofolate => 5,10-Methylenetetrahydrofolate. 5,10-Methylenetetrahydrofolate + Glycine + H2O <=> Tetrahydrofolate + L-Serine (R00945, EC 2.1.2.1). Catalysed by glycine hydroxymethyltransferase: glyA (DEFDS_0485).
Step 2: 5,10-Methylenetetrahydrofolate <=> 5,10-Methenyltetrahydrofolate. 5,10-Methylenetetrahydrofolate + NADP+ <=> 5,10-Methenyltetrahydrofolate + NADPH (R01220, EC 1.5.1.5). Catalysed by methylenetetrahydrofolate dehydrogenase (NADP+) / methenyltetrahydrofolate cyclohydrolase: folD (DEFDS_0005).
Step 3: 5,10-Methenyltetrahydrofolate <=> 10-Formyltetrahydrofolate. 5,10-Methenyltetrahydrofolate + H2O <=> 10-Formyltetrahydrofolate + H+ (R01655, EC 3.5.4.9). Catalysed by methylenetetrahydrofolate dehydrogenase (NADP+) / methenyltetrahydrofolate cyclohydrolase: folD.
Step 4: 10-Formyltetrahydrofolate => Tetrahydrofolate. Reaction R00943. No gene is listed for this step.

Further reactions:
* Demethylmenaquinol => Menaquinol. Demethylmenaquinol + S-Adenosyl-L-methionine <=> Menaquinol + S-Adenosyl-L-homocysteine (R09736, EC 2.1.1.163). Catalysed by demethylmenaquinone methyltransferase / 2-methoxy-6-polyprenyl-1,4-benzoquinol methylase: ubiE (DEFDS_1643).
* 4-Hydroxybenzoate + all-trans-Polyprenyl diphosphate => 4-Hydroxy-3-polyprenylbenzoate. all-trans-Polyprenyl diphosphate + 4-Hydroxybenzoate <=> 4-Hydroxy-3-polyprenylbenzoate + Diphosphate (R05000, EC 2.5.1.39). Catalysed by 4-hydroxybenzoate polyprenyltransferase: ubiA (DEFDS_0320).
* 4-Hydroxy-3-polyprenylbenzoate => 2-Polyprenylphenol. 2-Polyprenylphenol + CO2 <=> 4-Hydroxy-3-polyprenylbenzoate (R04985, EC 4.1.1.98). Catalysed by 4-hydroxy-3-polyprenylbenzoate decarboxylase: ubiD (DEFDS_1642); flavin prenyltransferase: ubiX (DEFDS_0321).
* 2-Methoxy-6-all-trans-polyprenyl-1,4-benzoquinol => 5-Methoxy-2-methyl-3-(all-trans-polyprenyl)benzene-1,4-diol. S-Adenosyl-L-methionine + 2-Methoxy-6-all-trans-polyprenyl-1,4-benzoquinol <=> S-Adenosyl-L-homocysteine + 5-Methoxy-2-methyl-3-(all-trans-polyprenyl)benzene-1,4-diol (R09737, EC 2.1.1.201). Catalysed by demethylmenaquinone methyltransferase / 2-methoxy-6-polyprenyl-1,4-benzoquinol methylase: ubiE.
* 6-(Hydroxymethyl)-7,8-dihydropterin => Dihydropteroate. 6-(Hydroxymethyl)-7,8-dihydropterin + 4-Aminobenzoate <=> Dihydropteroate + H2O (R03066, EC 2.5.1.15). Catalysed by dihydropteroate synthase: folP (DEFDS_1030).
* 6-Hydroxymethyl-7,8-dihydropterin diphosphate => Dihydropteroate. 6-Hydroxymethyl-7,8-dihydropterin diphosphate + 4-Aminobenzoate <=> Diphosphate + Dihydropteroate (R03067, EC 2.5.1.15). Catalysed by dihydropteroate synthase: folP.
* Dihydropteroate => Dihydrofolate. ATP + Dihydropteroate + L-Glutamate <=> ADP + Orthophosphate + Dihydrofolate (R02237, EC 6.3.2.12, 6.3.2.17). Catalysed by dihydrofolate synthase / folylpolyglutamate synthase: DEFDS_0578.
* D-Glucose 1-phosphate => UDP-glucose. UTP + D-Glucose 1-phosphate <=> Diphosphate + UDP-glucose (R00289, EC 2.7.7.9). Catalysed by UTP--glucose-1-phosphate uridylyltransferase: DEFDS_1708.
* UDP-glucose => UDP-glucuronate. UDP-glucose + H2O + 2 NAD+ <=> UDP-glucuronate + 2 NADH + 2 H+ (R00286, EC 1.1.1.22). Catalysed by UDPglucose 6-dehydrogenase: DEFDS_0115.
* 3-Amino-2-oxopropyl phosphate => Pyridoxine phosphate. 3-Amino-2-oxopropyl phosphate + 1-Deoxy-D-xylulose 5-phosphate <=> Pyridoxine phosphate + Orthophosphate + 2 H2O (R05838, EC 2.6.99.2). Catalysed by pyridoxine 5-phosphate synthase: pdxJ (DEFDS_1034).
* 8-Amino-7-(carboxyamino)nonanoate => Dethiobiotin. 8-Amino-7-(carboxyamino)nonanoate + ATP <=> Dethiobiotin + ADP + Orthophosphate (R12934, EC 6.3.3.3). Catalysed by dethiobiotin synthetase: bioD.
* Fe-coproporphyrin III => Heme. Fe-coproporphyrin III + 2 S-Adenosyl-L-methionine <=> Heme + 2 CO2 + 2 5'-Deoxyadenosine + 2 L-Methionine (R12002, EC 1.3.98.6). Catalysed by AdoMet-dependent heme synthase: DEFDS_1457.
* Chorismate => 4-Amino-4-deoxychorismate. Chorismate + L-Glutamine <=> 4-Amino-4-deoxychorismate + L-Glutamate (R01716, EC 2.6.1.85). Catalysed by para-aminobenzoate synthetase component I: DEFDS_1304.
* 4-Amino-4-deoxychorismate => 4-Aminobenzoate. 4-Amino-4-deoxychorismate <=> 4-Aminobenzoate + Pyruvate (R05553, EC 4.1.3.38). Catalysed by 4-amino-4-deoxychorismate lyase: DEFDS_1305.
* GTP => 7,8-Dihydroneopterin 3'-triphosphate. GTP + H2O <=> 7,8-Dihydroneopterin 3'-triphosphate + Formate (R00424, EC 3.5.4.16). Catalysed by GTP cyclohydrolase IB: DEFDS_2107.
* 7,8-Dihydroneopterin 3'-triphosphate => 6-Pyruvoyltetrahydropterin. 7,8-Dihydroneopterin 3'-triphosphate <=> 6-Pyruvoyltetrahydropterin + Triphosphate (R04286, EC 4.2.3.12). Catalysed by 6-pyruvoyltetrahydropterin/6-carboxytetrahydropterin synthase: DEFDS_1007.
* 4-Methyl-5-(2-phosphooxyethyl)thiazole + 4-Amino-5-hydroxymethyl-2-methylpyrimidine diphosphate => Thiamin monophosphate. 4-Amino-5-hydroxymethyl-2-methylpyrimidine diphosphate + 4-Methyl-5-(2-phosphooxyethyl)thiazole <=> Diphosphate + Thiamin monophosphate (R03223, EC 2.5.1.3). Catalysed by thiamine-phosphate pyrophosphorylase: thiE.
* NAD+ => NADP+. ATP + NAD+ <=> ADP + NADP+ (R00104, EC 2.7.1.23). Catalysed by NAD+ kinase: DEFDS_0942.
* 6-Hydroxymethyl-7,8-dihydropterin diphosphate => N-[(7,8-Dihydropterin-6-yl)methyl]-4-(beta-D-ribofuranosyl)aniline 5'-phosphate. 6-Hydroxymethyl-7,8-dihydropterin diphosphate + 4-(beta-D-Ribofuranosyl)aniline 5'-phosphate <=> N-[(7,8-Dihydropterin-6-yl)methyl]-4-(beta-D-ribofuranosyl)aniline 5'-phosphate + Diphosphate (R10339, EC 2.5.1.105). Catalysed by 7,8-dihydropterin-6-yl-methyl-4-(beta-D-ribofuranosyl)aminobenzene 5'-phosphate synthase: DEFDS_0778, DEFDS_1473.
* Tetrahydrofolate <=> THF-L-glutamate. ATP + Tetrahydrofolate + L-Glutamate <=> ADP + Orthophosphate + THF-L-glutamate (R00942, EC 6.3.2.17). Catalysed by dihydrofolate synthase / folylpolyglutamate synthase: DEFDS_0578.
* 4-Amino-5-hydroxymethyl-2-methylpyrimidine => 4-Amino-2-methyl-5-(phosphooxymethyl)pyrimidine. ATP + 4-Amino-5-hydroxymethyl-2-methylpyrimidine <=> ADP + 4-Amino-2-methyl-5-(phosphooxymethyl)pyrimidine (R03471, EC 2.7.1.49). Catalysed by hydroxymethylpyrimidine/phosphomethylpyrimidine kinase: thiD.
* Enzyme N6-(dihydrolipoyl)lysine <=> Enzyme N6-(lipoyl)lysine. Enzyme N6-(dihydrolipoyl)lysine + NAD+ <=> Enzyme N6-(lipoyl)lysine + NADH + H+ (R07618, EC 1.8.1.4). Catalysed by dihydrolipoyl dehydrogenase: DEFDS_1513.
* L-Methionine => S-Adenosyl-L-methionine. Orthophosphate + Diphosphate + S-Adenosyl-L-methionine <=> ATP + L-Methionine + H2O (R00177, EC 2.5.1.6). Catalysed by S-adenosylmethionine synthetase: metK (DEFDS_1515).
* Nicotinate => Nicotinate D-ribonucleotide. Nicotinate D-ribonucleotide + Diphosphate + ADP + Orthophosphate <=> Nicotinate + 5-Phospho-alpha-D-ribose 1-diphosphate + ATP + H2O + H+ (R01724, EC 6.3.4.21). Catalysed by nicotinate phosphoribosyltransferase: DEFDS_1900.
* Cob(I)alamin => Cobamide coenzyme. ATP + Cob(I)alamin <=> Triphosphate + Cobamide coenzyme (R01492, EC 2.5.1.17). Catalysed by cob(I)alamin adenosyltransferase: cobO.
* L-Cysteine => [Enzyme]-S-sulfanylcysteine. [Enzyme]-cysteine + L-Cysteine <=> [Enzyme]-S-sulfanylcysteine + L-Alanine (R07460, EC 2.8.1.7). Catalysed by cysteine desulfurase: iscS (DEFDS_1558), DEFDS_1944, iscS (DEFDS_2167).
* THF-polyglutamate <=> THF-polyglutamate. ATP + THF-polyglutamate(n) + L-Glutamate <=> ADP + Orthophosphate + THF-polyglutamate(n+1) (R04241, EC 6.3.2.17). Catalysed by dihydrofolate synthase / folylpolyglutamate synthase: DEFDS_0578.

Other genes on the map:
* DEFDS_1511: 2-amino-4-hydroxy-6-hydroxymethyldihydropteridine pyrophosphokinase [K00950; EC 2.7.6.3]

Modules complete in this genome:
* Thiamine biosynthesis, prokaryotes, AIR (+ DXP/tyrosine) => TMP/TPP (M00127)
* Adenine ribonucleotide biosynthesis, IMP => ADP,ATP (M00049)
* Pyrimidine ribonucleotide biosynthesis, UMP => UDP/UTP,CDP/CTP (M00052)
* NAD biosynthesis, aspartate => quinolinate => NAD (M00115)
* Pantothenate biosynthesis, valine/L-aspartate => pantothenate (M00119)
* Coenzyme A biosynthesis, pantothenate => CoA (M00120)
* Biotin biosynthesis, pimeloyl-ACP/CoA => biotin (M00123)
* Molybdenum cofactor biosynthesis, GTP => molybdenum cofactor (M00880)
